Arachidonic acid metabolism in Yersinia pestis CO92
Subsystem of Path2Models BMID000000141394, a genome-scale metabolic model of Yersinia pestis CO92. It holds 3 reactions and 2 genes.
The model assigns no subsystems; reactions are grouped by the KEGG pathway of their KEGG reaction, so a group may be only a fragment of its pathway. Arrows are two-way because the pipeline did not curate directions.

reaction | equation | compartment | EC | gene rule | PMID
MNXR17089_i: Glutathione: 15-HPETE oxidoreductase | 15(S)-HPETE(1-) + 2 glutathione <=> glutathione disulfide(2-) + H2O + 15(S)-HETE(1-) | intracellular | 1.11.1.9 | YPO_RS13130 | -
MNXR60350_i: Glutathione: 5-HPETE oxidoreductase | 2 glutathione + 5(S)-HPTE <=> glutathione disulfide(2-) + H2O + 5-hydroxy-6E,8Z,11Z,14Z-icosatetraenoate | intracellular | 1.11.1.9 | YPO_RS13130 | -
MNXR48431_i: Phosphatidylcholine 2-acylhydrolase | arachidonate + 1-acylglycerophosphocholine <=> a 1,2-diacyl-sn-glycero-3-phosphocholine + H2O | intracellular | 3.1.1.4 | pldA | -

Genes: YPO_RS13130, pldA